Lactobacillus salivarius strain 778_LSAL (Tjmoutinho/Lactobacillus): Transport
Organism: Ligilactobacillus salivarius
91 reactions and 61 genes.
The model file names no subsystems; reactions are grouped by the subsystem or pathway that their identifiers have in BiGG, VMH, KEGG or MetaCyc, so a group may be only a fragment of its pathway.

- 2 H+ [cytosol] + H2 [cytosol] + Ubiquinone-8 [cytosol] => 2 H+ [extracellular] + Ubiquinol-8 [cytosol]. hydrogenase (ubiquinone-8: 2 protons) (EC 1.18.99.1), encoded by 1624_._28_._peg_._476.
- H2O [cytosol] + ATP [cytosol] + L-methionine R-oxide [extracellular] => ADP [cytosol] + Phosphate [cytosol] + H+ [cytosol] + L-methionine R-oxide [cytosol]. L-methionine R-oxide transport via ABC system, encoded by (1624_._28_._peg_._1010 or 1624_._28_._peg_._1121) and (1624_._28_._peg_._1011 or 1624_._28_._peg_._1123).
- H2O [cytosol] + ATP [cytosol] + Pb [cytosol] => ADP [cytosol] + Phosphate [cytosol] + H+ [cytosol] + Pb [extracellular]. Lead (Pb+2) ABC transporter, encoded by 1624_._28_._peg_._1092 or 1624_._28_._peg_._916.
- Glycine [extracellular] + H+ [extracellular] <=> Glycine [cytosol] + H+ [cytosol]. glycine transport in/out via proton symport (EC 2.A.3.1.-), encoded by 1624_._28_._peg_._1737.
- H2O [cytosol] + ATP [cytosol] + L-alanylglycine [extracellular] => ADP [cytosol] + Phosphate [cytosol] + H+ [cytosol] + L-alanylglycine [cytosol]. oligopeptide-transporting ATPase (EC 3.6.3.23, 3.A.1.5.-), encoded by 1624_._28_._peg_._947 or 1624_._28_._peg_._949 or 1624_._28_._peg_._948 or (1624_._28_._peg_._1599 or 1624_._28_._peg_._951 or 1624_._28_._peg_._975).
- H2O [cytosol] + ATP [cytosol] + ala-L-Thr-L [extracellular] => ADP [cytosol] + Phosphate [cytosol] + H+ [cytosol] + ala-L-Thr-L [cytosol]. Dipeptide transport via ABC system (ala-thr) (EC 3.A.1.5.-), encoded by 1624_._28_._peg_._947 or 1624_._28_._peg_._949 or 1624_._28_._peg_._948 or (1624_._28_._peg_._1599 or 1624_._28_._peg_._951 or 1624_._28_._peg_._975).
- H2O [cytosol] + ATP [cytosol] + ala-L-glu-L [extracellular] => ADP [cytosol] + Phosphate [cytosol] + H+ [cytosol] + ala-L-glu-L [cytosol]. Dipeptide transport via ABC system (ala-glu) (EC 3.A.1.5.-), encoded by 1624_._28_._peg_._947 or 1624_._28_._peg_._949 or 1624_._28_._peg_._948 or (1624_._28_._peg_._1599 or 1624_._28_._peg_._951 or 1624_._28_._peg_._975).
- Phosphoenolpyruvate [cytosol] + Salicin [extracellular] <=> Pyruvate [cytosol] + Salicin-6P [cytosol]. salicin transport via PEP:Pyr PTS, encoded by 1624_._28_._peg_._1140 and 1624_._28_._peg_._1140 and 1624_._28_._peg_._1140 and 1624_._28_._peg_._1475.
- Phosphoenolpyruvate [cytosol] + GLUM [extracellular] <=> Pyruvate [cytosol] + D-Glucosamine phosphate [cytosol]. D-glucosamine transport via PEP:Pyr PTS, encoded by 1624_._28_._peg_._1475.
- Phosphoenolpyruvate [cytosol] + D-Fructose [extracellular] <=> Pyruvate [cytosol] + D-fructose-1-phosphate [cytosol]. D-fructose transport via PEP:Pyr PTS, encoded by 1624_._28_._peg_._1096 and 1624_._28_._peg_._1096 and 1624_._28_._peg_._1096 and 1624_._28_._peg_._1475.
- Phosphoenolpyruvate [cytosol] + D-Mannitol [extracellular] <=> Pyruvate [cytosol] + D-mannitol-1-phosphate [cytosol]. mannitol transport via PEP:Pyr PTS, encoded by 1624_._28_._peg_._1475 and 1624_._28_._peg_._893 and 1624_._28_._peg_._894 and 1624_._28_._peg_._894.
- Phosphoenolpyruvate [cytosol] + Maltose [extracellular] <=> Pyruvate [cytosol] + maltose-6-phosphate [cytosol]. maltose transport via PEP:Pyr PTS, encoded by 1624_._28_._peg_._1475.
- Phosphoenolpyruvate [cytosol] + Sucrose [extracellular] <=> Pyruvate [cytosol] + 6-Phosphosucrose [cytosol]. sucrose transport via PEP:Pyr PTS, encoded by 1624_._28_._peg_._1475 and 1624_._28_._peg_._1832 and 1624_._28_._peg_._1832.
- Phosphoenolpyruvate [cytosol] + Dulcose [extracellular] <=> Pyruvate [cytosol] + Galactitol 1-phosphate [cytosol]. Galactitol transport via PEP:Pyr PTS, encoded by (1624_._28_._peg_._1152 or 1624_._28_._peg_._141) and 1624_._28_._peg_._1150 and 1624_._28_._peg_._1151 and 1624_._28_._peg_._1475.
- Phosphoenolpyruvate [cytosol] + N-Acetyl-D-glucosamine [extracellular] <=> Pyruvate [cytosol] + N-Acetyl-D-glucosamine 6-phosphate [cytosol]. N-Acetyl-D-glucosamine transport via PEP:Pyr PTS, encoded by 1624_._28_._peg_._1475.
- Phosphoenolpyruvate [cytosol] + Ursin [extracellular] <=> Pyruvate [cytosol] + Arbutin-6P [cytosol]. arbutin transport via PEP:Pyr PTS, encoded by 1624_._28_._peg_._1140 and 1624_._28_._peg_._1140 and 1624_._28_._peg_._1140 and 1624_._28_._peg_._1475.
- Phosphoenolpyruvate [cytosol] + Sorbitol [extracellular] <=> Pyruvate [cytosol] + Sorbitol 6-phosphate [cytosol]. D-sorbitol transport via PEP:Pyr PTS, encoded by (1624_._28_._peg_._1197 or 1624_._28_._peg_._365) and 1624_._28_._peg_._1195 and 1624_._28_._peg_._1475.
- Phosphoenolpyruvate [cytosol] + D-Mannose [extracellular] <=> Pyruvate [cytosol] + D-mannose-6-phosphate [cytosol]. D-mannose transport via PEP:Pyr PTS, encoded by (1624_._28_._peg_._1860 or 1624_._28_._peg_._206) or ((1624_._28_._peg_._1858 or 1624_._28_._peg_._208) and (1624_._28_._peg_._1858 or 1624_._28_._peg_._208) and (1624_._28_._peg_._1859 or 1624_._28_._peg_._207) and 1624_._28_._peg_._1475).
- D-Glucose [extracellular] + Phosphoenolpyruvate [cytosol] <=> Pyruvate [cytosol] + D-glucose-6-phosphate [cytosol]. D-glucose transport via PEP:Pyr PTS, encoded by 1624_._28_._peg_._1475.
- Phosphoenolpyruvate [cytosol] + TRHL [extracellular] <=> Pyruvate [cytosol] + Trehalose 6-phosphate [cytosol]. trehalose transport via PEP:Pyr PTS, encoded by 1624_._28_._peg_._1475 and 1624_._28_._peg_._712 and 1624_._28_._peg_._712.
- Phosphoenolpyruvate [cytosol] + CELB [extracellular] <=> Pyruvate [cytosol] + cellobiose 6-phoshate [cytosol]. cellobiose transport via PEP:Pyr PTS, encoded by 1624_._28_._peg_._23.
- H2O [cytosol] + ATP [cytosol] + Cd2+ [cytosol] => ADP [cytosol] + Phosphate [cytosol] + H+ [cytosol] + Cd2+ [extracellular]. Cadmium-translocating P-type ATPase (EC 3.6.3.3, 3.6.3.46, 3.A.3.-.-), encoded by 1624_._28_._peg_._1092 or 1624_._28_._peg_._916.
- H2O [cytosol] => H2O [extracellular]. H2Ot5, no gene assigned.
- L-Glutamate [extracellular] + Na+ [extracellular] <=> L-Glutamate [cytosol] + Na+ [cytosol]. Na+/glutamate symport, encoded by 1624_._28_._peg_._368.
- H+ [extracellular] + Glycerol-3-phosphate [extracellular] <=> H+ [cytosol] + Glycerol-3-phosphate [cytosol]. glycerol-3-phosphate transport in via proton symport, encoded by 1624_._28_._peg_._786.
- H2O [cytosol] + ATP [cytosol] + Cys-Gly [extracellular] => ADP [cytosol] + Phosphate [cytosol] + H+ [cytosol] + Cys-Gly [cytosol]. oligopeptide-transporting ATPase (EC 3.6.3.23, 3.A.1.5.-), encoded by 1624_._28_._peg_._947 or 1624_._28_._peg_._949 or 1624_._28_._peg_._948 or (1624_._28_._peg_._1599 or 1624_._28_._peg_._951 or 1624_._28_._peg_._975).
- NH3 [extracellular] <=> NH3 [cytosol]. Ammonia transport via diffusion, encoded by 1624_._28_._peg_._854.
- H2O [cytosol] + ATP [cytosol] + Gly-Met [extracellular] => ADP [cytosol] + Phosphate [cytosol] + H+ [cytosol] + Gly-Met [cytosol]. oligopeptide-transporting ATPase (EC 3.6.3.23, 3.A.1.5.-), encoded by 1624_._28_._peg_._947 or 1624_._28_._peg_._949 or 1624_._28_._peg_._948 or (1624_._28_._peg_._1599 or 1624_._28_._peg_._951 or 1624_._28_._peg_._975).
- H2O [cytosol] + ATP [cytosol] + Phosphate [extracellular] <=> ADP [cytosol] + 2 Phosphate [cytosol] + H+ [cytosol]. phosphate-transporting ATPase (EC 3.6.3.27, 3.A.1.7.-, 7.3.2.1), encoded by (1624_._28_._peg_._1776 or 1624_._28_._peg_._1777) and 1624_._28_._peg_._1773 and 1624_._28_._peg_._1774 and 1624_._28_._peg_._1775.
- H2O [cytosol] + ATP [cytosol] + L-Methionine [extracellular] => ADP [cytosol] + Phosphate [cytosol] + L-Methionine [cytosol] + H+ [cytosol]. nonpolar-amino-acid-transporting ATPase (EC 3.6.3.22), encoded by (1624_._28_._peg_._1010 or 1624_._28_._peg_._1121) and (1624_._28_._peg_._1011 or 1624_._28_._peg_._1123).
- 0.5 O2 [cytosol] + 2.5 H+ [cytosol] + Ubiquinol-8 [cytosol] => H2O [cytosol] + 2.5 H+ [extracellular] + Ubiquinone-8 [cytosol]. cytochrome oxidase bo3 (ubiquinol-8: 2.5 protons), encoded by 1624_._28_._peg_._476 and 1624_._28_._peg_._477.
- H2O [cytosol] + ATP [cytosol] + Zn2+ [extracellular] => ADP [cytosol] + Phosphate [cytosol] + Zn2+ [cytosol] + H+ [cytosol]. zinc transport via ABC system (EC 3.A.1.15.-, 7.2.2.s), encoded by 1624_._28_._peg_._862.
- H2O [cytosol] + ATP [cytosol] + ala-L-asp-L [extracellular] => ADP [cytosol] + Phosphate [cytosol] + H+ [cytosol] + ala-L-asp-L [cytosol]. oligopeptide-transporting ATPase (EC 3.6.3.23, 3.A.1.5.-), encoded by 1624_._28_._peg_._947 or 1624_._28_._peg_._949 or 1624_._28_._peg_._948 or (1624_._28_._peg_._1599 or 1624_._28_._peg_._951 or 1624_._28_._peg_._975).
- NADH [cytosol] + 3.8 H+ [cytosol] + 2-Demethylmenaquinone 8 [cytosol] <=> NAD [cytosol] + 2.8 H+ [extracellular] + 2-Demethylmenaquinol 8 [cytosol]. NADH dehydrogenase (demethylmenaquinone-8 & 2.8 protons) (EC 1.6.5.3), encoded by 1624_._28_._peg_._902.
- H2O [cytosol] + ATP [cytosol] + Gly-Phe [extracellular] => ADP [cytosol] + Phosphate [cytosol] + H+ [cytosol] + Gly-Phe [cytosol]. Gly-Phe ABC transporters (EC 3.A.1.5.-), encoded by 1624_._28_._peg_._947 or 1624_._28_._peg_._949 or 1624_._28_._peg_._948 or (1624_._28_._peg_._1599 or 1624_._28_._peg_._951 or 1624_._28_._peg_._975).
- H+ [extracellular] + D-Serine [extracellular] <=> H+ [cytosol] + D-Serine [cytosol]. D-serine transport via proton symport (EC 2.A.3.1.-), encoded by 1624_._28_._peg_._1737.
- L-Serine [extracellular] + H+ [extracellular] <=> L-Serine [cytosol] + H+ [cytosol]. SERt2 (EC 2.A.42.-.-), encoded by 1624_._28_._peg_._1737.
- H2O [cytosol] + ATP [cytosol] + D-Methionine [extracellular] => ADP [cytosol] + Phosphate [cytosol] + H+ [cytosol] + D-Methionine [cytosol]. D-methionine transport via ABC system (EC 7.4.2.j), encoded by (1624_._28_._peg_._1010 or 1624_._28_._peg_._1121) and (1624_._28_._peg_._1011 or 1624_._28_._peg_._1123).
- H2O [cytosol] + ATP [cytosol] + Gly-Cys [extracellular] => ADP [cytosol] + Phosphate [cytosol] + H+ [cytosol] + Gly-Cys [cytosol]. Gly-Cys ABC transporters (EC 3.A.1.5.-), encoded by 1624_._28_._peg_._947 or 1624_._28_._peg_._949 or 1624_._28_._peg_._948 or (1624_._28_._peg_._1599 or 1624_._28_._peg_._951 or 1624_._28_._peg_._975).
- H+ [extracellular] + XAN [extracellular] <=> H+ [cytosol] + XAN [cytosol]. Xanthine ion-coupled transport (EC 2.A.40.-.-), encoded by 1624_._28_._peg_._1242.
- NADH [cytosol] + 4.5 H+ [cytosol] + Ubiquinone-8 [cytosol] <=> NAD [cytosol] + 3.5 H+ [extracellular] + Ubiquinol-8 [cytosol]. NADH dehydrogenase (ubiquinone-8 & 3.5 protons) (EC 1.6.5.3), encoded by 1624_._28_._peg_._902.
- H2O [cytosol] + ATP [cytosol] + Gly-Gln [extracellular] => ADP [cytosol] + Phosphate [cytosol] + H+ [cytosol] + Gly-Gln [cytosol]. oligopeptide-transporting ATPase (EC 3.6.3.23, 3.A.1.5.-), encoded by 1624_._28_._peg_._947 or 1624_._28_._peg_._949 or 1624_._28_._peg_._948 or (1624_._28_._peg_._1599 or 1624_._28_._peg_._951 or 1624_._28_._peg_._975).
- H+ [extracellular] + Riboflavin [extracellular] <=> H+ [cytosol] + Riboflavin [cytosol]. riboflavin transport in via proton symport, encoded by 1624_._28_._peg_._565.
- H+ [extracellular] + D-Alanine [extracellular] <=> H+ [cytosol] + D-Alanine [cytosol]. D-alanine transport via proton symport (EC 2.A.3.1.-), encoded by 1624_._28_._peg_._1737 or 1624_._28_._peg_._1737.
- L-Malate [extracellular] + Na+ [extracellular] <=> L-Malate [cytosol] + Na+ [cytosol]. Na+/malate symporter, encoded by 1624_._28_._peg_._1259.
- H+ [extracellular] + L-Malate [extracellular] <=> H+ [cytosol] + L-Malate [cytosol]. Maltose permease MAL31 (EC 2.A.56.-.-), encoded by 1624_._28_._peg_._1259.
- L-Lysine [extracellular] + H+ [extracellular] <=> L-Lysine [cytosol] + H+ [cytosol]. L-lysine reversible transport via proton symport, encoded by 1624_._28_._peg_._1073.
- H2O [cytosol] + ATP [cytosol] + Gly-Tyr [extracellular] => ADP [cytosol] + Phosphate [cytosol] + H+ [cytosol] + Gly-Tyr [cytosol]. Gly-Try ABC transporters (EC 3.A.1.5.-), encoded by 1624_._28_._peg_._947 or 1624_._28_._peg_._949 or 1624_._28_._peg_._948 or (1624_._28_._peg_._1599 or 1624_._28_._peg_._951 or 1624_._28_._peg_._975).
- H2O [cytosol] + ATP [cytosol] + fe3 [extracellular] => ADP [cytosol] + Phosphate [cytosol] + H+ [cytosol] + fe3 [cytosol]. ATP phosphohydrolase (ferric-ion-transporting) (EC 3.6.3.30, 7.2.2.e), no gene assigned.
- H+ [cytosol] + Na+ [extracellular] <=> H+ [extracellular] + Na+ [cytosol]. Proton sodium antiport, encoded by 1624_._28_._peg_._986 or 1624_._28_._peg_._905 or (1624_._28_._peg_._571 and 1624_._28_._peg_._905).
- Mn2+ [extracellular] + H+ [extracellular] => Mn2+ [cytosol] + H+ [cytosol]. manganese transport in via proton symport (EC 2.A.55.-.-), encoded by 1624_._28_._peg_._35.
- Co2+ [cytosol] <=> Co2+ [extracellular]. cobalt transport in/out via permease (no H+), encoded by 1624_._28_._peg_._85.
- H2O [cytosol] + ATP [cytosol] + L-Methionine S-oxide [extracellular] => ADP [cytosol] + Phosphate [cytosol] + H+ [cytosol] + L-Methionine S-oxide [cytosol]. L-methionine S-oxide transport via ABC system, encoded by (1624_._28_._peg_._1010 or 1624_._28_._peg_._1121) and (1624_._28_._peg_._1011 or 1624_._28_._peg_._1123).
- 2-Oxoglutarate [extracellular] + H+ [extracellular] <=> 2-Oxoglutarate [cytosol] + H+ [cytosol]. Transport of a-ketoglutarate, extracellular (EC 2.A.1.6.-), encoded by 1624_._28_._peg_._1259.
- H2O [cytosol] + ATP [cytosol] + Hg2+ [cytosol] => ADP [cytosol] + Phosphate [cytosol] + H+ [cytosol] + Hg2+ [extracellular]. Mercury (Hg+2) ABC transporter, encoded by 1624_._28_._peg_._1092 or 1624_._28_._peg_._916.
- H2O [cytosol] + ATP [cytosol] + Ala-Leu [extracellular] => ADP [cytosol] + Phosphate [cytosol] + H+ [cytosol] + Ala-Leu [cytosol]. oligopeptide-transporting ATPase (EC 3.6.3.23, 3.A.1.5.-), encoded by 1624_._28_._peg_._947 or 1624_._28_._peg_._949 or 1624_._28_._peg_._948 or (1624_._28_._peg_._1599 or 1624_._28_._peg_._951 or 1624_._28_._peg_._975).
- H2O [cytosol] + ATP [cytosol] + gly-asp-L [extracellular] => ADP [cytosol] + Phosphate [cytosol] + H+ [cytosol] + gly-asp-L [cytosol]. oligopeptide-transporting ATPase (EC 3.6.3.23), encoded by 1624_._28_._peg_._947 or 1624_._28_._peg_._949 or 1624_._28_._peg_._948 or (1624_._28_._peg_._1599 or 1624_._28_._peg_._951 or 1624_._28_._peg_._975).
- H+ [extracellular] + HYXN [extracellular] <=> H+ [cytosol] + HYXN [cytosol]. Hypoxanthine ion-coupled transport, encoded by 1624_._28_._peg_._1440.
- H2O [cytosol] + ATP [cytosol] + gly-pro-L [extracellular] => ADP [cytosol] + Phosphate [cytosol] + H+ [cytosol] + gly-pro-L [cytosol]. Dipeptide transport via ABC system (gly-pro-L) (EC 3.A.1.5.-), encoded by 1624_._28_._peg_._947 or 1624_._28_._peg_._949 or 1624_._28_._peg_._948 or (1624_._28_._peg_._1599 or 1624_._28_._peg_._951 or 1624_._28_._peg_._975).
- H2O [cytosol] + ATP [cytosol] + Gly-Leu [extracellular] => ADP [cytosol] + Phosphate [cytosol] + H+ [cytosol] + Gly-Leu [cytosol]. Gly-Leu ABC transporters (EC 3.A.1.5.-), encoded by 1624_._28_._peg_._947 or 1624_._28_._peg_._949 or 1624_._28_._peg_._948 or (1624_._28_._peg_._1599 or 1624_._28_._peg_._951 or 1624_._28_._peg_._975).
- H2O [cytosol] + ATP [cytosol] + BIOT [extracellular] => ADP [cytosol] + Phosphate [cytosol] + H+ [cytosol] + BIOT [cytosol]. Biotin ABC transporter, encoded by 1624_._28_._peg_._1842.
- O2 [extracellular] <=> O2 [cytosol]. O2 transport via diffusion, no gene assigned.
- H2O [cytosol] + ATP [cytosol] + gly-glu-L [extracellular] => ADP [cytosol] + Phosphate [cytosol] + H+ [cytosol] + gly-glu-L [cytosol]. Dipeptide transport via ABC system (gly-glu), encoded by 1624_._28_._peg_._947 or 1624_._28_._peg_._949 or 1624_._28_._peg_._948 or (1624_._28_._peg_._1599 or 1624_._28_._peg_._951 or 1624_._28_._peg_._975).
- H2O [cytosol] + ATP [cytosol] + Ala-Gln [extracellular] => ADP [cytosol] + Phosphate [cytosol] + H+ [cytosol] + Ala-Gln [cytosol]. oligopeptide-transporting ATPase (EC 3.6.3.23, 3.A.1.5.-), encoded by 1624_._28_._peg_._947 or 1624_._28_._peg_._949 or 1624_._28_._peg_._948 or (1624_._28_._peg_._1599 or 1624_._28_._peg_._951 or 1624_._28_._peg_._975).
- H+ [extracellular] + Uracil [extracellular] <=> H+ [cytosol] + Uracil [cytosol]. Uracil permease (EC 2.A.40.-.-), encoded by 1624_._28_._peg_._112.
- H2O [cytosol] + ATP [cytosol] + met-L-ala-L [extracellular] => ADP [cytosol] + Phosphate [cytosol] + H+ [cytosol] + met-L-ala-L [cytosol]. Dipeptide transport via ABC system (met-ala) (EC 3.A.1.5.-), encoded by 1624_._28_._peg_._947 or 1624_._28_._peg_._949 or 1624_._28_._peg_._948 or (1624_._28_._peg_._1599 or 1624_._28_._peg_._951 or 1624_._28_._peg_._975).
- H2O [cytosol] + ATP [cytosol] + gly-asn-L [extracellular] => ADP [cytosol] + Phosphate [cytosol] + H+ [cytosol] + gly-asn-L [cytosol]. Dipeptide transport via ABC system (gly-asn) (EC 3.A.1.5.-), encoded by 1624_._28_._peg_._947 or 1624_._28_._peg_._949 or 1624_._28_._peg_._948 or (1624_._28_._peg_._1599 or 1624_._28_._peg_._951 or 1624_._28_._peg_._975).
- K+ [extracellular] <=> K+ [cytosol]. Potassium uptake (EC 1.A.1.-.-), encoded by 1624_._28_._peg_._1763.
- H2O [cytosol] + ATP [cytosol] + Ala-His [extracellular] => ADP [cytosol] + Phosphate [cytosol] + H+ [cytosol] + Ala-His [cytosol]. oligopeptide-transporting ATPase (EC 3.6.3.23, 3.A.1.5.-), encoded by 1624_._28_._peg_._947 or 1624_._28_._peg_._949 or 1624_._28_._peg_._948 or (1624_._28_._peg_._1599 or 1624_._28_._peg_._951 or 1624_._28_._peg_._975).
- CO2 [extracellular] <=> CO2 [cytosol]. CO2 transporter via diffusion, no gene assigned.
- Nicotinamide ribonucleotide [extracellular] => Nicotinamide ribonucleotide [cytosol]. NMN permease, no gene assigned.
- Lanosterol [extracellular] => Lanosterol [cytosol]. ATP-dependent permease AUS1, no gene assigned.
- PAN [extracellular] + Na+ [extracellular] => PAN [cytosol] + Na+ [cytosol]. Pantothenate sodium symporter, no gene assigned.
- Menaquinone 7 [extracellular] => Menaquinone 7 [cytosol]. Menaquinone transport, no gene assigned.
- H+ [extracellular] + Thiamin [extracellular] => H+ [cytosol] + Thiamin [cytosol]. Thiamine transporter, no gene assigned.
- H+ [extracellular] + Folate [extracellular] => H+ [cytosol] + Folate [cytosol]. folate transport via proton simport, no gene assigned.
- Cl- [extracellular] => Cl- [cytosol]. chlorideion transport out via diffusion, no gene assigned.
- L-Tryptophan [extracellular] + H+ [extracellular] => L-Tryptophan [cytosol] + H+ [cytosol]. L-tryptophan transport in via proton symport (EC 2.A.3.1.-), no gene assigned.
- H+ [extracellular] + L-Isoleucine [extracellular] => H+ [cytosol] + L-Isoleucine [cytosol]. Branched chain amino acid:H+ symporter (Isoleucine), no gene assigned.
- Sulfate [extracellular] + H+ [extracellular] => Sulfate [cytosol] + H+ [cytosol]. sulfate transport in via proton symport (EC 2.A.53.-.-), no gene assigned.
- Ca2+ [extracellular] + H+ [cytosol] => Ca2+ [cytosol] + H+ [extracellular]. calcium transport in/out via proton antiporter (EC 2.A.19.-.-), no gene assigned.
- H2O [cytosol] + ATP [cytosol] + Spermidine [extracellular] => ADP [cytosol] + Phosphate [cytosol] + H+ [cytosol] + Spermidine [cytosol]. spermidine transport via ABC system (EC 3.6.3.31), no gene assigned.
- H+ [extracellular] + ocdca [extracellular] => H+ [cytosol] + ocdca [cytosol]. Octadecanoate transport via proton symport, no gene assigned.
- H2O [cytosol] + ATP [cytosol] + Heme [extracellular] => ADP [cytosol] + Phosphate [cytosol] + Heme [cytosol] + H+ [cytosol]. Heme transport via ABC system, no gene assigned.
- H+ [extracellular] + L-Valine [extracellular] => H+ [cytosol] + L-Valine [cytosol]. L-valine transport in via proton symport, no gene assigned.
- H2O [cytosol] + ATP [cytosol] + Cu2+ [extracellular] => ADP [cytosol] + Phosphate [cytosol] + Cu2+ [cytosol] + H+ [cytosol]. Copper transport via ABC system, encoded by 1624_._28_._peg_._1092 or 1624_._28_._peg_._356 or 1624_._28_._peg_._916 or 1624_._28_._peg_._956.
- H2O [cytosol] + ATP [cytosol] + Cu2+ [cytosol] => ADP [cytosol] + Phosphate [cytosol] + Cu2+ [extracellular] + H+ [cytosol]. Copper-transporting ATPase (EC 3.6.3.-, 3.6.3.4, 3.A.3.-.-), encoded by 1624_._28_._peg_._1092 or 1624_._28_._peg_._356 or 1624_._28_._peg_._916 or 1624_._28_._peg_._956.
- NADH [cytosol] + 3 H+ [cytosol] + Menaquinone 8 [cytosol] => NAD [cytosol] + 2 H+ [extracellular] + Menaquinol 8 [cytosol]. NADH dehydrogenase (menaquinone-8 & 2 protons) (EC 1.6.5.3), encoded by 1624_._28_._peg_._902.
- 0.5 O2 [cytosol] + 2 H+ [cytosol] + Menaquinol 8 [cytosol] => H2O [cytosol] + 2 H+ [extracellular] + Menaquinone 8 [cytosol]. cytochrome oxidase bd (menaquinol-8: 2 protons), encoded by 1624_._28_._peg_._476 or 1624_._28_._peg_._477.
- H2O [cytosol] + ATP [cytosol] + Mg [extracellular] => ADP [cytosol] + Phosphate [cytosol] + H+ [cytosol] + Mg [cytosol]. Mg2+-importing ATPase (EC 3.6.3.2, 7.2.2.m), no gene assigned.
- Mg [cytosol] <=> Mg [extracellular]. magnesium transport in/out via permease (no H+) (EC 1.A.35.-.-), encoded by 1624_._28_._peg_._85.

Genes: 1624_._28_._peg_._476, 1624_._28_._peg_._1010, 1624_._28_._peg_._1121, 1624_._28_._peg_._1011, 1624_._28_._peg_._1123, 1624_._28_._peg_._1092, 1624_._28_._peg_._916, 1624_._28_._peg_._1737, 1624_._28_._peg_._947, 1624_._28_._peg_._949, 1624_._28_._peg_._948, 1624_._28_._peg_._1599, 1624_._28_._peg_._951, 1624_._28_._peg_._975, 1624_._28_._peg_._1140, 1624_._28_._peg_._1475, 1624_._28_._peg_._1096, 1624_._28_._peg_._368, 1624_._28_._peg_._356, 1624_._28_._peg_._956, 1624_._28_._peg_._786, 1624_._28_._peg_._893, 1624_._28_._peg_._894, 1624_._28_._peg_._854, 1624_._28_._peg_._1776, 1624_._28_._peg_._1777, 1624_._28_._peg_._1773, 1624_._28_._peg_._1774, 1624_._28_._peg_._1775, 1624_._28_._peg_._477, 1624_._28_._peg_._862, 1624_._28_._peg_._902, 1624_._28_._peg_._1832, 1624_._28_._peg_._1152, 1624_._28_._peg_._141, 1624_._28_._peg_._1150, 1624_._28_._peg_._1151, 1624_._28_._peg_._1242, 1624_._28_._peg_._565, 1624_._28_._peg_._1197, 1624_._28_._peg_._365, 1624_._28_._peg_._1195, 1624_._28_._peg_._1259, 1624_._28_._peg_._1860, 1624_._28_._peg_._206, 1624_._28_._peg_._1858, 1624_._28_._peg_._208, 1624_._28_._peg_._1859, 1624_._28_._peg_._207, 1624_._28_._peg_._1073, 1624_._28_._peg_._986, 1624_._28_._peg_._905, 1624_._28_._peg_._571, 1624_._28_._peg_._35, 1624_._28_._peg_._85, 1624_._28_._peg_._712, 1624_._28_._peg_._1440, 1624_._28_._peg_._1842, 1624_._28_._peg_._112, 1624_._28_._peg_._1763, 1624_._28_._peg_._23